Histidine metabolism - Pandoraea pnomenusa
KEGG pathway prb00340
Organism: Pandoraea pnomenusa (Prokaryotes > Bacteria > Betaproteobacteria > Pandoraea)
Projected from a reference pathway through KEGG orthologs, so not all of it need apply to this organism.
Class: Metabolism > Amino acid metabolism

Histidine biosynthesis, PRPP => histidine (module M00026, complete in this genome)
Step 1: 5-Phospho-alpha-D-ribose 1-diphosphate <=> 1-(5-Phospho-D-ribosyl)-ATP. 1-(5-Phospho-D-ribosyl)-ATP + Diphosphate <=> ATP + 5-Phospho-alpha-D-ribose 1-diphosphate (R01071, EC 2.4.2.17). Catalysed by ATP phosphoribosyltransferase: X636_08665; ATP phosphoribosyltransferase regulatory subunit: X636_20345.
Step 2: 1-(5-Phospho-D-ribosyl)-ATP => Phosphoribosyl-AMP. 1-(5-Phospho-D-ribosyl)-ATP + H2O <=> Phosphoribosyl-AMP + Diphosphate (R04035, EC 3.6.1.31). Catalysed by phosphoribosyl-ATP pyrophosphohydrolase: X636_08610.
Step 3: Phosphoribosyl-AMP => 5-(5-Phospho-D-ribosylaminoformimino)-1-(5-phosphoribosyl)-imidazole-4-carboxamide. Phosphoribosyl-AMP + H2O <=> 5-(5-Phospho-D-ribosylaminoformimino)-1-(5-phosphoribosyl)-imidazole-4-carboxamide (R04037, EC 3.5.4.19). Catalysed by phosphoribosyl-AMP cyclohydrolase: X636_08615.
Step 4: 5-(5-Phospho-D-ribosylaminoformimino)-1-(5-phosphoribosyl)-imidazole-4-carboxamide <=> N-(5'-Phospho-D-1'-ribulosylformimino)-5-amino-1-(5''-phospho-D-ribosyl)-4-imidazolecarboxamide (R04640, EC 5.3.1.16). Catalysed by phosphoribosylformimino-5-aminoimidazole carboxamide ribotide isomerase: X636_08625.
Step 5: N-(5'-Phospho-D-1'-ribulosylformimino)-5-amino-1-(5''-phospho-D-ribosyl)-4-imidazolecarboxamide => D-erythro-1-(Imidazol-4-yl)glycerol 3-phosphate. N-(5'-Phospho-D-1'-ribulosylformimino)-5-amino-1-(5''-phospho-D-ribosyl)-4-imidazolecarboxamide + L-Glutamine <=> D-erythro-1-(Imidazol-4-yl)glycerol 3-phosphate + 1-(5'-Phosphoribosyl)-5-amino-4-imidazolecarboxamide + L-Glutamate (R04558, EC 4.3.2.10). Catalysed by imidazole glycerol-phosphate synthase subunit HisF: X636_08620, X636_09605; imidazole glycerol-phosphate synthase subunit HisH: X636_08635, X636_09610.
Step 6: D-erythro-1-(Imidazol-4-yl)glycerol 3-phosphate => 3-(Imidazol-4-yl)-2-oxopropyl phosphate. D-erythro-1-(Imidazol-4-yl)glycerol 3-phosphate <=> 3-(Imidazol-4-yl)-2-oxopropyl phosphate + H2O (R03457, EC 4.2.1.19). Catalysed by imidazoleglycerol-phosphate dehydratase: X636_08645.
Step 7: 3-(Imidazol-4-yl)-2-oxopropyl phosphate <=> L-Histidinol phosphate. L-Histidinol phosphate + 2-Oxoglutarate <=> 3-(Imidazol-4-yl)-2-oxopropyl phosphate + L-Glutamate (R03243, EC 2.6.1.9). Catalysed by histidinol-phosphate aminotransferase: X636_08650, X636_19990.
Step 8: L-Histidinol phosphate => L-Histidinol. L-Histidinol phosphate + H2O <=> L-Histidinol + Orthophosphate (R03013, EC 3.1.3.15). Catalysed by histidinol-phosphatase: X636_17825; histidinol-phosphatase: X636_24990.
Step 9: L-Histidinol => L-Histidinal. L-Histidinol + NAD+ <=> L-Histidinal + NADH + H+ (R03012, EC 1.1.1.23). Catalysed by histidinol dehydrogenase: X636_08660.
Step 10: L-Histidinal => L-Histidine. L-Histidinal + H2O + NAD+ <=> L-Histidine + NADH + H+ (R01163, EC 1.1.1.23). Catalysed by histidinol dehydrogenase: X636_08660.

Histidine degradation, histidine => N-formiminoglutamate => glutamate (module M00045, complete in this genome)
Step 1: L-Histidine => Urocanate. L-Histidine <=> Urocanate + Ammonia (R01168, EC 4.3.1.3). Catalysed by histidine ammonia-lyase: X636_23420.
Step 2: Urocanate => 4-Imidazolone-5-propanoate. 4-Imidazolone-5-propanoate <=> Urocanate + H2O (R02914, EC 4.2.1.49). Catalysed by urocanate hydratase: X636_23415.
Step 3: 4-Imidazolone-5-propanoate => N-Formimino-L-glutamate. 4-Imidazolone-5-propanoate + H2O <=> N-Formimino-L-glutamate (R02288, EC 3.5.2.7). Catalysed by imidazolonepropionase: X636_23430.
Step 4: N-Formimino-L-glutamate => N-Formyl-L-glutamate. Reaction R02286. No gene is listed for this step.
Step 5: N-Formyl-L-glutamate => L-Glutamate. Reaction R00525. No gene is listed for this step.
Alternative to steps 4-5: N-Formimino-L-glutamate => L-Glutamate. N-Formimino-L-glutamate + H2O <=> L-Glutamate + Formamide (R02285, EC 3.5.3.8). Catalysed by formiminoglutamase: X636_03330.

Further reactions
L-Glutamate + L-Cysteine => gamma-L-Glutamyl-L-cysteine. ATP + L-Glutamate + L-Cysteine <=> ADP + Orthophosphate + gamma-L-Glutamyl-L-cysteine (R00894, EC 6.3.2.2). Catalysed by glutamate---cysteine ligase: X636_00155, X636_12905.
L-Histidine => Hercynine. L-Histidine + 3 S-Adenosyl-L-methionine + H+ <=> Hercynine + 3 S-Adenosyl-L-homocysteine (R01169, EC 2.1.1.44). Catalysed by L-histidine Nalpha-methyltransferase: X636_05770.
Imidazole-4-acetaldehyde => Imidazole-4-acetate. Imidazole-4-acetaldehyde + NAD+ + H2O <=> Imidazole-4-acetate + NADH + H+ (R04065, EC 1.2.1.3). Catalysed by aldehyde dehydrogenase (NAD+): X636_02725, X636_16980, X636_22085.

Modules complete in this genome
Histidine biosynthesis, PRPP => histidine (M00026)
Histidine degradation, histidine => N-formiminoglutamate => glutamate (M00045)
